Cardiolipin Biosynthesis CL(i-12:0/16:0/a-21:0/23:0) (SMP0315172)

Organism: Mus musculus
Category: Metabolite Pathway / Metabolic

Summary:
Cardiolipin (CL) is an important component of the inner mitochondrial membrane where it constitutes about 20% of the total lipid composition. It is essential for the optimal function of numerous enzymes that are involved in mitochondrial energy metabolism (Wikipedia). Cardiolipin biosynthesis occurs mainly in the mitochondria, but there also exists an alternative synthesis route for CDP-diacylglycerol that takes place in the endoplasmic reticulum. This second route may supplement this pathway. All membrane-localized enzymes are coloured dark green in the image. First, dihydroxyacetone phosphate (or glycerone phosphate) from glycolysis is used by the cytosolic enzyme glycerol-3-phosphate dehydrogenase [NAD(+)] to synthesize sn-glycerol 3-phosphate. Second, the mitochondrial outer membrane enzyme glycerol-3-phosphate acyltransferase esterifies an acyl-group to the sn-1 position of sn-glycerol 3-phosphate to form 1-acyl-sn-glycerol 3-phosphate (lysophosphatidic acid or LPA). Third, the enzyme 1-acyl-sn-glycerol-3-phosphate acyltransferase converts LPA into phosphatidic acid (PA or 1,2-diacyl-sn-glycerol 3-phosphate) by esterifying an acyl-group to the sn-2 position of the glycerol backbone. PA is then transferred to the inner mitochondrial membrane to continue cardiolipin synthesis. Fourth, magnesium-dependent phosphatidate cytidylyltransferase catalyzes the conversion of PA into CDP-diacylglycerol. Fifth, CDP-diacylglycerol--glycerol-3-phosphate 3-phosphatidyltransferase synthesizes phosphatidylglycerophosphate (PGP). Sixth, phosphatidylglycerophosphatase and protein-tyrosine phosphatase dephosphorylates PGP to form phosphatidylglycerol (PG). Last, cardiolipin synthase catalyzes the synthesis of cardiolipin by transferring a phosphatidyl group from a second CDP-diacylglycerol to PG. It requires a divalent metal cation cofactor.

References:
PMID 3027100, PMID 3755721, PMID 3015943, PMID 1721057, PMID 16682971, PMID 16141072